One subsystem of 821.4637 (emmamglass/ProbioticsAndWomensHealth), a genome-scale metabolic model of Phocaeicola vulgatus: 23 reactions and 43 genes.
The model file names no subsystems; reactions are grouped by the subsystem or pathway that their identifiers have in BiGG, VMH, KEGG or MetaCyc, so a group may be only a fragment of its pathway.
The model names genes by KEGG entries, such as bfr:BF1290. These are probably homologs, not this organism's own genes.

reaction | equation | compartment | EC | gene rule | PMID
ALCOHOL-DEHYDROG-RXN | Ethanol + NAD ⇌ Acetaldehyde + NADH + H+ | cytosol | 1.1.1.1, 1.1.1.71 | bfr:BF1290 or sgp:SpiGrapes_1558 or bvu:BVU_0760 | -
2-Phospho-D-glycerate 2,3-phosphomutase | 3-Phosphoglycerate ⇌ 2-Phospho-D-glycerate | cytosol | 5.4.2.1, 5.4.2.11, 5.4.2.12 | bvu:BVU_1375 or buy:D8S85_10815 or bvu:BVU_1895 or bvu:BVU_2051 | -
14-3-2-protein | 2-Phospho-D-glycerate ⇌ H2O + Phosphoenolpyruvate | cytosol | 4.2.1.11 | bvu:BVU_2641 | -
ATP:pyruvate 2-O-phosphotransferase | ADP + Phosphoenolpyruvate + H+ ⇌ ATP + Pyruvate | cytosol | 2.7.1.40 | bvu:BVU_0876 | -
pyruvate synthase | CoA + Pyruvate + 2 Oxidizedferredoxin ⇌ CO2 + Acetyl-CoA + H+ + 2 Reducedferredoxin | cytosol | 1.2.7.-, 1.2.7.1 | kpf:IX53_10315 or bvu:BVU_2311 or bvu:BVU_2313 or bvu:BVU_0979 or bvu:BVU_3787 or bdo:EL88_24065 | -
pyruvate dehydrogenase E1 component alpha subunit | Pyruvate + TPP + H+ → CO2 + 2-Hydroxyethyl-ThPP | cytosol | 1.2.4.1, 2.2.1.6, 4.1.1.1 | bvu:BVU_2556 or bvu:BVU_2555 | -
ATP:oxaloacetate carboxy-lyase (transphosphorylating) | ATP + Oxaloacetate ⇌ ADP + CO2 + Phosphoenolpyruvate | cytosol | 4.1.1.49 | bvu:BVU_0976 | -
Aldose 1-epimerase | D-Glucose ⇌ beta-D-Glucose | cytosol | 5.1.3.3 | bvu:BVU_2327 or bvu:BVU_2324 or poc:NCTC13071_00871 or synp:Syn7502_02178 or bdh:GV66_18815 | -
Glucokinase | ATP + beta-D-Glucose ⇌ beta-D-Glucose 6-phosphate + ADP + H+ | cytosol | 2.7.1.1, 2.7.1.2 | bdo:EL88_17085 or myl:C3E77_01360 or pod:PODO_13710 | -
Glucose-6-Phosphate Isomerase | D-glucose-6-phosphate ⇌ beta-D-Glucose 6-phosphate | cytosol | 5.1.3.15, 5.3.1.9 | bvu:BVU_4109 | -
Glucose-6-Phosphate Isomerase | beta-D-Glucose 6-phosphate ⇌ D-fructose-6-phosphate | cytosol | 5.3.1.9 | bvu:BVU_4109 | -
Phosphoglucomutase | Glucose-1-phosphate ⇌ D-glucose-6-phosphate | cytosol | 5.4.2.2, 5.4.2.5 | bvu:BVU_3804 or salx:SALLE_v1c03860 | -
3-PGK | ATP + 3-Phosphoglycerate ⇌ ADP + 1,3-Bisphospho-D-glycerate | cytosol | 2.7.2.3 | bvu:BVU_2206 | -
3-phosphoglyceraldehyde dehydrogenase | NAD + Phosphate + Glyceraldehyde3-phosphate ⇌ 1,3-Bisphospho-D-glycerate + NADH + H+ | cytosol | 1.2.1.12, 1.2.1.59 | bvu:BVU_3585 | -
Acetyl-Coa Synthetase | ATP + CoA + Acetate → PPi + AMP + Acetyl-CoA + H+ | cytosol | 6.2.1.1 | bvu:BVU_0574 or rch:RUM_09930 | -
Enzyme N6-(Dihydrolipoyl)Lysine:Nad+ Oxidoreductase; Dihydrolipoyl Dehydrogenase | Dihydrolipoamide-E + NAD ⇌ Enzyme N6-(lipoyl)lysine + NADH + H+ | cytosol | 1.8.1.4 | bvu:BVU_1109 | -
Alpha-D-Glucose-1-Phosphate Phosphohydrolase | H2O + Glucose-1-phosphate → Phosphate + ALPHA-D-GLUCOSE | cytosol | 3.1.3.10 | bvu:BVU_1301 | -
ATP:alpha-D-glucose 6-phosphotransferase | ATP + ALPHA-D-GLUCOSE ⇌ ADP + H+ + 6-O-phosphonato-alpha-D-glucopyranose | cytosol | 2.7.1.1, 2.7.1.2 | bdo:EL88_17085 or myl:C3E77_01360 or pod:PODO_13710 | -
RXN-6182 | 6-O-phosphonato-alpha-D-glucopyranose ⇌ 6-O-phosphonato-beta-D-fructofuranose | cytosol | 5.3.1.9 | bvu:BVU_4109 | -
6-phosphofructokinase | ATP + 6-O-phosphonato-beta-D-fructofuranose ⇌ ADP + H+ + 1,6-di-O-phosphonato-beta-D-fructofuranose | cytosol | 2.7.1.11 | bvu:BVU_1040 or bvu:BVU_1935 or bvu:BVU_1971 | -
1,6-Diphosphofructose aldolase | 1,6-di-O-phosphonato-beta-D-fructofuranose ⇌ Glycerone-phosphate + Glyceraldehyde3-phosphate | cytosol | 4.1.2.13 | bvu:BVU_1894 or bvu:BVU_1671 | -
Triosephosphate Isomerase | Glyceraldehyde3-phosphate ⇌ Glycerone-phosphate | cytosol | 5.3.1.1 | peo:AS203_08950 or bvu:BVU_0466 | -
D-fructose 1,6-diphosphatase | H2O + 1,6-di-O-phosphonato-beta-D-fructofuranose ⇌ Phosphate + 6-O-phosphonato-beta-D-fructofuranose | cytosol | 3.1.3.11 | bvu:BVU_2901 | -

Genes: bfr:BF1290, sgp:SpiGrapes_1558, bvu:BVU_0760, bvu:BVU_3585, bvu:BVU_1894, bvu:BVU_1671, bdo:EL88_17085, myl:C3E77_01360, pod:PODO_13710, bvu:BVU_1375, buy:D8S85_10815, bvu:BVU_1895, bvu:BVU_2051, bvu:BVU_2327, bvu:BVU_2324, poc:NCTC13071_00871, synp:Syn7502_02178, bdh:GV66_18815, bvu:BVU_3804, salx:SALLE_v1c03860, kpf:IX53_10315, bvu:BVU_2311, bvu:BVU_2313, bvu:BVU_0979, bvu:BVU_3787, bdo:EL88_24065, bvu:BVU_2641, bvu:BVU_2556, bvu:BVU_2555, bvu:BVU_1040, bvu:BVU_1935, bvu:BVU_1971, peo:AS203_08950, bvu:BVU_0466, bvu:BVU_2206, bvu:BVU_0574, rch:RUM_09930, bvu:BVU_0876, bvu:BVU_2901, bvu:BVU_4109, bvu:BVU_1109, bvu:BVU_0976, bvu:BVU_1301

Subsystem: Glycolysis / Gluconeogenesis